Path2Models BMID000000140592: Xylene degradation
Organism: Roseburia hominis (strain DSM 16839 / NCIMB 14029 / A2-183)
3 reactions.
The model assigns no subsystems; reactions are grouped by the KEGG pathway of their KEGG reaction, so a group may be only a fragment of its pathway. Arrows are two-way because the pipeline did not curate directions.

reaction | equation | compartment | EC | gene rule | PMID
MNXR55808_i: R05297 | 2-Hydroxy-cis-hex-2,4-dienoate + H2O <=> 4-hydroxy-2-oxohexanoate | intracellular | 4.2.1.132, 4.2.1.80 | - | -
MNXR2998_i: R05298 | pyruvate + propanal <=> 4-hydroxy-2-oxohexanoate | intracellular | 4.1.3.-, 4.1.3.39 | - | -
MNXR353_i: acetaldehyde:NAD+ oxidoreductase (CoA-acetylating) | H(+) + NADH(2-) + acetyl-CoA(4-) <=> CoA + acetaldehyde + NAD(+) | intracellular | 1.2.1.10 | - | -